AGORA2 Salmonella enterica subsp enterica serovar Montevideo str CT 02035320: Vitamin B6 metabolism
Organism: Salmonella enterica subsp enterica serovar Montevideo str CT 02035320
13 reactions and 13 genes.

reaction | equation | compartment | EC | gene rule | PMID
pyridoxine 5-phosphate synthase | 3-Amino-2-oxopropyl phosphate + 1-deoxy-D-xylulose 5-phosphate → 2 Water + proton + Pyridoxine 5-phosphate + hydrogenphosphate | cytosol | 2.6.99.2 | 984242.3.1514.peg | -
Pyridoxine 5-Phosphate Oxidase | O2 + Pyridoxine 5-phosphate → Hydrogen peroxide + Pyridoxal 5-phosphate | cytosol | 1.4.3.5 | 984242.3.1715.peg | -
Pyridoxal 5-Phosphate Phosphatase | Water + Pyridoxal 5-phosphate → hydrogenphosphate + Pyridoxal | cytosol | 3.1.3.74 | 984242.3.2673_16.peg | -
Pyridoxal Kinase | ATP + Pyridoxal → ADP + proton + Pyridoxal 5-phosphate | cytosol | 2.7.1.35 | 984242.3.1002_11.peg or 984242.3.1713_11.peg | -
pyridoxine 5-phosphate oxidase (anaerboic | Nicotinamide adenine dinucleotide + Pyridoxine 5-phosphate → proton + Nicotinamide adenine dinucleotide - reduced + Pyridoxal 5-phosphate | cytosol | 1.4.3.5 | - | -
Erythronate 4-phosphate (4per) dehydrogenase | 4-Phospho-D-erythronate + Nicotinamide adenine dinucleotide ⇌ proton + Nicotinamide adenine dinucleotide - reduced + 2-Oxo-3-hydroxy-4-phosphobutanoate | cytosol | 1.1.1.290 | 984242.3.4412_3.peg | -
O-Phospho-4-hydroxy-L-threonine:2-oxoglutarate aminotransferase | L-glutamate + 2-Oxo-3-hydroxy-4-phosphobutanoate ⇌ 2-Oxoglutarate + O-Phospho-4-hydroxy-L-threonine | cytosol | 2.6.1.52 | 984242.3.2824.peg | -
4-Hydroxy-L-threonine synthase | Water + O-Phospho-4-hydroxy-L-threonine → 4-Hydroxy-L-threonine + hydrogenphosphate | cytosol | 4.2.3.1 | QX46_RS19445 | -
NAD-dependent threonine 4-phosphate dehydrogenase | Nicotinamide adenine dinucleotide + O-Phospho-4-hydroxy-L-threonine ⇌ 2-Amino-3-oxo-4-phosphonooxybutyrate + proton + Nicotinamide adenine dinucleotide - reduced | cytosol | 1.1.1.262 | 984242.3.4058_6.peg or 984242.3.4135_7.peg | -
Pyridoxine biosynthesis glutamine amidotransferase | Glyceraldehyde 3-phosphate + L-glutamine + D-ribulose 5-phosphate(2-) → L-glutamate + 3 Water + proton + hydrogenphosphate + Pyridoxal 5-phosphate | cytosol | 2.4.2.- | - | -
Pyridoxamine Kinase | ATP + Pyridoxamine → ADP + proton + Pyridoxamine 5-phosphate | cytosol | 2.7.1.35 | QX46_RS04915 or QX46_RS08325 | -
Pyridoxamine 5-Phosphate Oxidase | Water + O2 + Pyridoxamine 5-phosphate → Hydrogen peroxide + Ammonium + Pyridoxal 5-phosphate | cytosol | 1.4.3.5 | QX46_RS08335 | -
Pyridoxine Kinase | ATP + Pyridoxine → ADP + proton + Pyridoxine 5-phosphate | cytosol | 2.7.1.35 | QX46_RS08325 or QX46_RS04915 | -

Genes: QX46_RS19445, 984242.3.2824.peg, 984242.3.1715.peg, 984242.3.1514.peg, 984242.3.4412_3.peg, 984242.3.4058_6.peg, 984242.3.4135_7.peg, QX46_RS08335, QX46_RS04915, QX46_RS08325, 984242.3.1002_11.peg, 984242.3.1713_11.peg, 984242.3.2673_16.peg